One subsystem of Model Exported from COBRA Toolbox (LucaKristinas/msc-thesis-metabolism-to-ecology), a genome-scale metabolic model of an organism or community that the file does not name: 10 reactions and 7 genes.

- ATP + D-Fructose => ADP + H+ + D-Fructose 6-phosphate in the cytosol. hexokinase (D-fructose:ATP); fructokinase (EC 2.7.1.4), encoded by I3242_06600.
- D-Glucose 6-phosphate <=> D-Fructose 6-phosphate in the cytosol. glucose-6-phosphate isomerase (EC 5.3.1.9), encoded by I3242_01745.
- beta-D-glucose 6-phosphate <=> D-Fructose 6-phosphate in the cytosol. Glucose-6-phosphate isomerase (EC 5.3.1.9), encoded by I3242_01745.
- ATP + alpha-D-Glucose => ADP + H+ + D-Glucose 6-phosphate in the cytosol. glukokinase/hexokinase (glc-A) (EC 2.7.1.2), encoded by I3242_06595 or I3242_08180.
- D-Glucose 1-phosphate <=> D-Glucose 6-phosphate in the cytosol. phosphoglucomutase (EC 5.4.2.2), encoded by I3242_08505.
- Dihydroxyacetone phosphate <=> Glyceraldehyde 3-phosphate in the cytosol. triose-phosphate isomerase (EC 5.3.1.1), encoded by I3242_05780.
- Phosphate + NAD+ + Glyceraldehyde 3-phosphate + ATP + 3-Phospho-D-glycerate <=> H+ + NADH + 2 3-Phospho-D-glyceroyl phosphate + ADP in the cytosol. Lumped reaction for: GAPD, PGK, no gene assigned.
- 2 D-Glycerate 2-phosphate <=> 3-Phospho-D-glycerate + H2O + Phosphoenolpyruvate in the cytosol. Lumped reaction for: PGM, ENO, no gene assigned.
- ADP + H+ + Phosphoenolpyruvate => ATP + Pyruvate in the cytosol. pyruvate kinase (EC 2.7.1.40), encoded by I3242_03260.
- ATP + alpha-D-Glucose => ADP + H+ + beta-D-glucose 6-phosphate in the cytosol. Lumped reaction for: GLUK_syn, GALM1, no gene assigned.

Subsystem: Glycolysis/Gluconeogenesis